halo_metacyc_kegg (Halo-GEM): TCA cycle V (2-oxoglutarate:ferredoxin oxidoreductase)
Organism: an organism that the file does not name
9 reactions and 11 genes.

1. malate synthase A;Malate synthase G GlcB;malate synthase G, EC 2.3.3.9
   acetyl-CoA + glyoxylate + H2O -> CoA + (S)-malate + H+  (system)
   Genes: TD01GL003666

2. fumarase;fumarase B;fumarate hydratase;fumarase C;fumarase A, EC 4.2.1.2
   (S)-malate <-> fumarate + H2O  (system)
   Genes: TD01GL001658 or TD01GL001890

3. malate dehydrogenase;malate dehydrogenase (NAD-linked);malate dehydrogenase (NAD), EC 1.1.1.37
   (S)-malate + NAD+ <-> NADH + oxaloacetate + H+  (system)
   Genes: TD01GL002551

4. citrate synthase, EC 2.3.3.16, 2.3.3.1
   acetyl-CoA + oxaloacetate + H2O -> citrate + CoA + H+  (system)
   Genes: TD01GL001053

5. citrate dehydratase;aconitase;aconitate hydratase;citrate hydro-lyase;citrate hydro-lyase (cis-aconitate-forming);Cytoplasmic aconitate hydratase
   citrate <-> cis-aconitate + H2O  (system)
   Genes: TD01GL001250 or TD01GL003213

6. D-threo-isocitrate hydro-lyase (cis-aconitate-forming);aconitate hydratase;aconitase
   cis-aconitate + H2O <-> D-threo-isocitrate  (system)
   Genes: TD01GL003213

7. NADP+-dependent isocitrate dehydrogenase;NADP-dependent isocitrate dehydrogenase, EC 1.1.1.42
   NADP+ + D-threo-isocitrate <-> 2-oxoglutarate + CO2 + NADPH  (system)
   Genes: TD01GL001107

8. isocitrate lyase, EC 4.1.3.1
   D-threo-isocitrate <-> glyoxylate + succinate  (system)
   Genes: TD01GL001099

9. succinyl-CoA synthetase;succinyl-CoA ligase;succinate-CoA ligase;succinyl-CoA synthetase (ADP-forming);Succinyl-CoA ligase, EC 6.2.1.5
   ATP + CoA + succinate <-> ADP + phosphate + succinyl-CoA  (system)
   Genes: TD01GL001061 or TD01GL001062

Genes: TD01GL003666, TD01GL001250, TD01GL003213, TD01GL001053, TD01GL001658, TD01GL001890, TD01GL002551, TD01GL001061, TD01GL001062, TD01GL001107, TD01GL001099